Organism: Mus musculus
Category: Metabolic
Propagated by homology from PW017843

Summary
A triglyceride (TG, triacylglycerol, TAG, or triacylglyceride) is an ester derived from glycerol and three fatty acids. Triglycerides are the main constituents of body fat in humans and other animals, as well as vegetable fat. They are also present in the blood to enable the bidirectional transference of adipose fat and blood glucose from the liver, and are a major component of human skin oils (Wikipedia). De novo biosynthesis of triglycerides is also known as the phosphatidic acid pathway, and it is mainly associated with the liver and adipose tissue. All membrane-localized enzymes are coloured dark green in the image. First, dihydroxyacetone phosphate (or glycerone phosphate) from glycolysis is used by the cytosolic enzyme glycerol-3-phosphate dehydrogenase [NAD(+)] to synthesize sn-glycerol 3-phosphate. Second, the mitochondrial outer membrane enzyme glycerol-3-phosphate acyltransferase esterifies an acyl-group to the sn-1 position of sn-glycerol 3-phosphate to form 1-acyl-sn-glycerol 3-phosphate (lysophosphatidic acid or LPA). The next three steps are localized to the endoplasmic reticulum membrane. The enzyme 1-acyl-sn-glycerol-3-phosphate acyltransferase converts LPA into phosphatidic acid (1,2-diacyl-sn-glycerol 3-phosphate) by esterifying an acyl-group to the sn-2 position of the glycerol backbone. Next, magnesium-dependent phosphatidate phosphatase catalyzes the conversion of phosphatidic acid into diacylglycerol. Last, the enzyme diacylglycerol O-acyltransferase synthesizes triacylglycerol from diacylglycerol and a fatty acyl-CoA.

Reactions
1. NADH + Dihydroxyacetone phosphate + Hydrogen Ion => NAD + Glycerol 3-phosphate; enzyme: Glycerol-3-phosphate dehydrogenase [NAD(+)], cytoplasmic (Gpd1)
2. Pentadecanoyl-CoA + Glycerol 3-phosphate => Coenzyme A + LPA(15:0/0:0); enzyme: Glycerol-3-phosphate acyltransferase 1, mitochondrial (Gpam)
3. Transport: LPA(15:0/0:0) [Mitochondrial Outer Membrane] => LPA(15:0/0:0) [Endoplasmic Reticulum Membrane]
4. Pentadecanoyl-CoA + LPA(15:0/0:0) => Coenzyme A + PA(15:0/15:0); enzyme: 1-acyl-sn-glycerol-3-phosphate acyltransferase beta (Agpat2)
5. Water + PA(15:0/15:0) => Phosphate + DG(15:0/15:0/0:0); enzyme: Phosphatidate phosphatase LPIN1 (Lpin1)
6. Osbondoyl-CoA + DG(15:0/15:0/0:0) => Coenzyme A + TG(15:0/15:0/22:5(4Z,7Z,10Z,13Z,16Z)); enzyme: Diacylglycerol O-acyltransferase 1 (Dgat1)

Linked pathways
Glycolysis via Dihydroxyacetone phosphate

Proteins
Diacylglycerol O-acyltransferase 1 (Dgat1, Q9Z2A7); Glycerol-3-phosphate acyltransferase 1, mitochondrial (Gpam, Q61586); Phosphatidate phosphatase LPIN1 (Lpin1, Q91ZP3); 1-acyl-sn-glycerol-3-phosphate acyltransferase beta (Agpat2, Q8K3K7); Glycerol-3-phosphate dehydrogenase [NAD(+)], cytoplasmic (Gpd1, P13707)

Metabolites
Coenzyme A; DG(15:0/15:0/0:0); Dihydroxyacetone phosphate; Glycerol 3-phosphate; Hydrogen Ion; LPA(15:0/0:0); NAD; NADH; Osbondoyl-CoA; PA(15:0/15:0); Pentadecanoyl-CoA; Phosphate; TG(15:0/15:0/22:5(4Z,7Z,10Z,13Z,16Z)); Water

References
PMID 8944226

Pathway: De Novo Triacylglycerol Biosynthesis TG(15:0/15:0/22:5(4Z,7Z,10Z,13Z,16Z)) (SMP0064766, PW065776)